De Novo Triacylglycerol Biosynthesis TG(14:0/15:0/20:3(5Z,8Z,11Z)) (SMP0063970, PW064980)

Organism: Mus musculus
Category: Metabolic

Summary:
A triglyceride (TG, triacylglycerol, TAG, or triacylglyceride) is an ester derived from glycerol and three fatty acids. Triglycerides are the main constituents of body fat in humans and other animals, as well as vegetable fat. They are also present in the blood to enable the bidirectional transference of adipose fat and blood glucose from the liver, and are a major component of human skin oils (Wikipedia). De novo biosynthesis of triglycerides is also known as the phosphatidic acid pathway, and it is mainly associated with the liver and adipose tissue. All membrane-localized enzymes are coloured dark green in the image. First, dihydroxyacetone phosphate (or glycerone phosphate) from glycolysis is used by the cytosolic enzyme glycerol-3-phosphate dehydrogenase [NAD(+)] to synthesize sn-glycerol 3-phosphate. Second, the mitochondrial outer membrane enzyme glycerol-3-phosphate acyltransferase esterifies an acyl-group to the sn-1 position of sn-glycerol 3-phosphate to form 1-acyl-sn-glycerol 3-phosphate (lysophosphatidic acid or LPA). The next three steps are localized to the endoplasmic reticulum membrane. The enzyme 1-acyl-sn-glycerol-3-phosphate acyltransferase converts LPA into phosphatidic acid (1,2-diacyl-sn-glycerol 3-phosphate) by esterifying an acyl-group to the sn-2 position of the glycerol backbone. Next, magnesium-dependent phosphatidate phosphatase catalyzes the conversion of phosphatidic acid into diacylglycerol. Last, the enzyme diacylglycerol O-acyltransferase synthesizes triacylglycerol from diacylglycerol and a fatty acyl-CoA.

Reactions:
1. NADH + Dihydroxyacetone phosphate + Hydrogen Ion => NAD + Glycerol 3-phosphate; enzyme: Glycerol-3-phosphate dehydrogenase [NAD(+)], cytoplasmic (Gpd1)
2. Tetradecanoyl-CoA + Glycerol 3-phosphate => Coenzyme A + LPA(14:0/0:0); enzyme: Glycerol-3-phosphate acyltransferase 1, mitochondrial (Gpam)
3. Transport: LPA(14:0/0:0) [Mitochondrial Outer Membrane] => LPA(14:0/0:0) [Endoplasmic Reticulum Membrane]
4. Pentadecanoyl-CoA + LPA(14:0/0:0) => Coenzyme A + PA(14:0/15:0); enzyme: 1-acyl-sn-glycerol-3-phosphate acyltransferase beta (Agpat2)
5. Water + PA(14:0/15:0) => DG(14:0/15:0/0:0) + Phosphate; enzyme: Phosphatidate phosphatase LPIN1 (Lpin1)
6. DG(14:0/15:0/0:0) + Meadoyl-CoA => Coenzyme A + TG(14:0/15:0/20:3(5Z,8Z,11Z)); enzyme: Diacylglycerol O-acyltransferase 1 (Dgat1)

Linked pathways:
Glycolysis via Dihydroxyacetone phosphate

Proteins:
Diacylglycerol O-acyltransferase 1 (Dgat1, Q9Z2A7); Glycerol-3-phosphate acyltransferase 1, mitochondrial (Gpam, Q61586); Phosphatidate phosphatase LPIN1 (Lpin1, Q91ZP3); 1-acyl-sn-glycerol-3-phosphate acyltransferase beta (Agpat2, Q8K3K7); Glycerol-3-phosphate dehydrogenase [NAD(+)], cytoplasmic (Gpd1, P13707)

Metabolites:
Coenzyme A; DG(14:0/15:0/0:0); Dihydroxyacetone phosphate; Glycerol 3-phosphate; Hydrogen Ion; LPA(14:0/0:0); Meadoyl-CoA; NAD; NADH; PA(14:0/15:0); Pentadecanoyl-CoA; Phosphate; TG(14:0/15:0/20:3(5Z,8Z,11Z)); Tetradecanoyl-CoA; Water